One subsystem of 253239.0 (lanl/friendlyNets), a genome-scale metabolic model of Ethanoligenens harbinense: 7 reactions and 5 genes.
The model file names no subsystems; reactions are grouped by the subsystem or pathway that their identifiers have in BiGG, VMH, KEGG or MetaCyc, so a group may be only a fragment of its pathway.

1. ATP:4-amino-5-hydroxymethyl-2-methylpyrimidine 5-phosphotransferase, EC 2.7.1.49
   Toxopyrimidine + ATP -> 4-Amino-5-phosphomethyl-2-methylpyrimidine + ADP + H+  (cytosol)
   Genes: WP_013484000.1

2. ATP:4-amino-2-methyl-5-phosphomethylpyrimidine phosphotransferase, EC 2.7.4.7
   ATP + H+ + 4-Amino-5-phosphomethyl-2-methylpyrimidine -> ADP + 4-Amino-2-methyl-5-diphosphomethylpyrimidine  (cytosol)
   Genes: WP_013484000.1

3. 2-methyl-4-amino-5-hydroxymethylpyrimidine-diphosphate:4-methyl-5-(2-phosphoethyl)-thiazole 2-methyl-4-aminopyridine-5-methenyltransferase, EC 2.5.1.3
   4-Methyl-5--2-phosphoethyl-thiazole + 4-Amino-2-methyl-5-diphosphomethylpyrimidine -> Thiamine phosphate + PPi  (cytosol)
   Genes: WP_013485390.1

4. thiamine-phosphate diphosphorylase, EC 2.5.1.3
   2-(2-Carboxy-4-methylthiazol-5-yl)ethyl phosphate + 2 H+ + 4-Amino-2-methyl-5-diphosphomethylpyrimidine -> CO2 + PPi + Thiamine phosphate  (cytosol)
   Genes: WP_013485390.1

5. thiC (gene name), EC 4.1.99.17
   S-Adenosyl-L-methionine + AIR <-> CO + Formate + L-Methionine + H+ + 4-Amino-5-phosphomethyl-2-methylpyrimidine + 5'-Deoxyadenosine  (cytosol)
   Genes: WP_013484204.1

6. ATP:thiamine diphosphotransferase, EC 2.7.6.2
   Thiamin + ATP -> TPP + AMP + H+  (cytosol)
   Genes: WP_013485973.1

7. 1-Deoxy-D-xylulose-5-phosphate pyruvate-lyase (carboxylating), EC 2.2.1.7
   Pyruvate + H+ + Glyceraldehyde3-phosphate -> CO2 + 1-deoxy-D-xylulose5-phosphate  (cytosol)
   Genes: WP_013485126.1

Genes: WP_013485390.1, WP_013484000.1, WP_013485973.1, WP_013485126.1, WP_013484204.1

Subsystem: Thiamine metabolism